# Taurine and hypotaurine metabolism - Ruegeria sp. TM1040
KEGG pathway sit00430
Organism: Ruegeria sp. TM1040 (Prokaryotes > Bacteria > Alphaproteobacteria > Ruegeria)
The steps and any description are KEGG's general ones. This genome's genes are matched to them by orthology.
Class: Metabolism > Metabolism of other amino acids

Reactions:
  Sulfoacetaldehyde => Acetyl phosphate + Sulfite. Sulfoacetaldehyde + Orthophosphate <=> Acetyl phosphate + Sulfite (R05651, EC 2.3.3.15). Catalysed by sulfoacetaldehyde acetyltransferase: TM1040_0155.
  Taurine => 5-L-Glutamyl-taurine. (5-L-Glutamyl)-peptide + Taurine <=> Peptide + 5-L-Glutamyl-taurine (R01687, EC 2.3.2.2). Catalysed by gamma-glutamyltranspeptidase / glutathione hydrolase: TM1040_0064, TM1040_0482, TM1040_3598.
  Taurine + Pyruvate <=> Sulfoacetaldehyde + L-Alanine (R05652, EC 2.6.1.77). Catalysed by taurine-pyruvate aminotransferase: TM1040_0159.
  L-Alanine <=> Pyruvate. L-Alanine + NAD+ + H2O <=> Pyruvate + Ammonia + NADH + H+ (R00396, EC 1.4.1.1). Catalysed by alanine dehydrogenase: TM1040_3628.
